One subsystem of SRR9274845.asm1 (Gibbons-Lab/2021_microbiome_course_data), a genome-scale metabolic model of an organism or community that the file does not name: 6 reactions and 4 genes.
The model file names no subsystems; reactions are grouped by the subsystem or pathway that their identifiers have in BiGG, VMH, KEGG or MetaCyc, so a group may be only a fragment of its pathway.

- Deamino-NAD+ + H2O => AMP + 2 H+ + Nicotinate D-ribonucleotide in the cytosol. Deamino-NAD+ nucleotidohydrolase (EC 3.6.1.22, 3.6.1.9), encoded by k141_128_53.
- H2O + Nicotinate D-ribonucleotide => Nicotinate D-ribonucleoside + Phosphate in the cytosol. 5'-nucleotidase (EC 3.1.3.-, 3.1.3.5), encoded by k141_112_86.
- ATP + Deamino-NAD+ + L-Glutamine + H2O => AMP + L-Glutamate + H+ + Nicotinamide adenine dinucleotide + Diphosphate in the cytosol. Nicotinate-mononucleotide adenylyltransferase (EC 6.3.5.1), encoded by k141_77_25.
- H2O + NMN => Phosphate + N Ribosylnicotinamide in the cytosol. Nicotinamide ribonucleotide phosphohydrolase (EC 3.1.3.-, 3.1.3.5), encoded by k141_112_86.
- Phosphate + N Ribosylnicotinamide <=> H+ + Nicotinamide + Alpha-D-Ribose 1-phosphate in the cytosol. Purine nucleoside phosphorylase (EC 2.4.2.1), encoded by k141_52_13.
- H+ + Nicotinate + Alpha-D-Ribose 1-phosphate => Nicotinate D-ribonucleoside + Phosphate in the cytosol. Nucleotide phosphatase (EC 2.4.2.1), encoded by k141_52_13.

Subsystem: NAD Metabolism